KG3 (YunliEricHsieh/IMIC): D-Alanine metabolism
Organism: an organism or community that the file does not name
3 reactions and 3 genes.
The model file names no subsystems; reactions are grouped by the subsystem or pathway that their identifiers have in BiGG, VMH, KEGG or MetaCyc, so a group may be only a fragment of its pathway.

reaction | equation | compartment | EC | gene rule | PMID
rxn00283_c0: alanine racemase | L-Alanine ⇌ D-Alanine | cytosol | 5.1.1.1 | gene-HLX45_07515 | -
rxn00849_c0: D-Alanine:2-oxoglutarate aminotransferase | 2-Oxoglutarate + D-Alanine ⇌ Pyruvate + D-Glutamate | cytosol | 2.6.1.21 | gene-HLX45_01535 | -
rxn00851_c0: D-AlanineD-Alanine ligase (ADP-forming) | ATP + 2 D-Alanine → ADP + Phosphate + H+ + Ala-Ala | cytosol | 6.3.2.4 | gene-HLX45_00395 | -